One subsystem of AGORA2 Staphylococcus aureus subsp aureus 21264, a genome-scale metabolic model of Staphylococcus aureus subsp aureus 21264, version 2.01: 9 reactions and 14 genes.

reaction | equation | compartment | EC | gene rule | PMID
Acetyl Coenzyme A C-Acetyltransferase | 2 Acetyl-CoA <=> Acetoacetyl-CoA + Coenzyme A | cytosol | 2.3.1.9 | (SA21264_RS14130 or SA21264_RS14410 or SA21264_RS15440) or (SA21264_RS14410 or SA21264_RS15440) | -
anthranilate synthase | chorismate + L-glutamine => anthranilate + L-glutamate + proton + Pyruvate | cytosol | 4.1.3.27 | 904746.3.2205_2.peg or 904746.3.2206_1.peg | -
anthranilate phosphoribosyltransferase | anthranilate + 5-Phospho-alpha-D-ribose 1-diphosphate => Diphosphate + N-(5-Phospho-D-ribosyl)anthranilate | cytosol | 2.4.2.18 | 904746.3.2204_5.peg | -
phosphoribosylanthranilate isomerase | N-(5-Phospho-D-ribosyl)anthranilate <=> 1-(2-Carboxyphenylamino)-1-deoxy-D-ribulose 5-phosphate | cytosol | 5.3.1.24 | 904746.3.2202_6.peg | -
indole-3-glycerol-phosphate synthase | 1-(2-Carboxyphenylamino)-1-deoxy-D-ribulose 5-phosphate + proton => C-(3-Indolyl)-glycerol 3-phosphate + Carbon dioxide + Water | cytosol | 4.1.1.48 | 904746.3.2203_9.peg | -
tryptophan synthase (indoleglycerol phosphate) | C-(3-Indolyl)-glycerol 3-phosphate + L-serine => Glyceraldehyde 3-phosphate + Water + L-tryptophan | cytosol | 4.2.1.20 | 904746.3.2200_10.peg or 904746.3.2201_11.peg | -
(1S,2R)-1-C-(indol-3-yl)glycerol 3-phosphate | C-(3-Indolyl)-glycerol 3-phosphate <=> Glyceraldehyde 3-phosphate + Indole | cytosol | 4.2.1.20 | SA21264_RS15260 and SA21264_RS15255 | -
tryptophan synthase (indole) | Indole + L-serine => Water + L-tryptophan | cytosol | 4.2.1.122, 4.2.1.20 | SA21264_RS15260 and SA21264_RS15255 | -
anthranilate synthase 2 | chorismate + Ammonium => anthranilate + Water + proton + Pyruvate | cytosol | 4.1.3.27 | SA21264_RS15275 and SA21264_RS15280 | -

Subsystem: Tryptophan metabolism